model_spneumoniaeR6 (BioSystemsUM/BioISO): Transporters pathway
Organism: an organism or community that the file does not name
75 reactions and 81 genes.

- H+ [extracellular] + Spermidine [cytoplasmic] <-> H+ [cytoplasmic] + Spermidine [extracellular]. 1.0Spermidine(CYTOP)+1.0H+(EXTR)<=>1.0Spermidine(EXTR)+1.0H+(CYTOP), encoded by pmrA.
- L-Valine [extracellular] + H+ [extracellular] -> L-Valine [cytoplasmic] + H+ [cytoplasmic]. 1.0L-Valine(EXTR)+1.0H+(EXTR)=>1.0L-Valine(CYTOP)+1.0H+(CYTOP), encoded by spr0551.
- Uracil [extracellular] + H+ [extracellular] -> Uracil [cytoplasmic] + H+ [cytoplasmic]. 1.0Uracil(EXTR)+1.0H+(EXTR)=>1.0Uracil(CYTOP)+1.0H+(CYTOP), encoded by spr1165 or spr1663.
- H2O [cytoplasmic] + Raffinose [extracellular] + ATP [cytoplasmic] -> Orthophosphate [cytoplasmic] + ADP [cytoplasmic] + Raffinose [cytoplasmic]. 1.0Raffinose(EXTR)+1.0ATP(CYTOP)+1.0H2O(CYTOP)=>1.0Raffinose(CYTOP)+1.0Orthophosphate(CYTOP)+1.0ADP(CYTOP), encoded by spr1526 or spr1710 or spr1920 or spr0081 or spr1533 or spr1618 or spr1532 or spr1619 or spr1711 or spr0082 or spr1919 or ABC-MSP.
- L-Asparagine [extracellular] -> L-Asparagine [cytoplasmic]. L-Asparagine(EXTR)=>L-Asparagine(CYTO), no gene assigned.
- Sulfate [cytoplasmic] <-> Sulfate [extracellular]. 1.0Sulfate(CYTOP)<=>1.0Sulfate(EXTR), encoded by spr0034.
- Ethanol [extracellular] <-> Ethanol [cytoplasmic]. Ethanol(EXTR)<=>Ethanol(CYTO), no gene assigned.
- L-Aspartate [extracellular] -> L-Aspartate [cytoplasmic]. L-Aspartate(EXTR)=>L-Aspartate(CYTO), no gene assigned.
- H+ [extracellular] + L-Cysteine [cytoplasmic] <-> H+ [cytoplasmic] + L-Cysteine [extracellular]. 1.0L-Cysteine(CYTOP)+1.0H+(EXTR)<=>1.0L-Cysteine(EXTR)+1.0H+(CYTOP), encoded by pmrA.
- Biotin [extracellular] -> Biotin [cytoplasmic]. 1.0Biotin(EXTR)=>1.0Biotin(CYTOP), encoded by bioY.
- H+ [extracellular] + Xanthine [extracellular] -> H+ [cytoplasmic] + Xanthine [cytoplasmic]. 1.0Xanthine(EXTR)+1.0H+(EXTR)=>1.0Xanthine(CYTOP)+1.0H+(CYTOP), encoded by spr1663.
- Oxygen [extracellular] -> Oxygen [cytoplasmic]. O2(EXTR)=>O2(CYTO), no gene assigned.
- L-Leucine [extracellular] + H+ [extracellular] -> H+ [cytoplasmic] + L-Leucine [cytoplasmic]. 1.0L-Leucine(EXTR)+1.0H+(EXTR)=>1.0L-Leucine(CYTOP)+1.0H+(CYTOP), encoded by spr0551.
- L-Arginine [extracellular] -> L-Arginine [cytoplasmic]. 1.0L-Arginine(EXTR)=>1.0L-Arginine(CYTOP), encoded by spr1959.
- L-Isoleucine [extracellular] + H+ [extracellular] -> H+ [cytoplasmic] + L-Isoleucine [cytoplasmic]. 1.0L-Isoleucine(EXTR)+1.0H+(EXTR)=>1.0L-Isoleucine(CYTOP)+1.0H+(CYTOP), encoded by spr0551.
- H+ [extracellular] + FMN [extracellular] -> H+ [cytoplasmic] + FMN [cytoplasmic]. 1.0FMN(EXTR)+1.0H+(EXTR)=>1.0FMN(CYTOP)+1.0H+(CYTOP), encoded by spr0433 or spr1112.
- H+ [cytoplasmic] + L-Threonine [extracellular] -> L-Threonine [cytoplasmic] + H+ [extracellular]. 1.0L-Threonine(EXTR)+1.0H+(CYTOP)=>1.0L-Threonine(CYTOP)+1.0H+(EXTR), encoded by spr1576.
- Phosphoenolpyruvate [cytoplasmic] + Sucrose [extracellular] -> Pyruvate [cytoplasmic] + Sucrose 6-phosphate [cytoplasmic]. 1.0Sucrose(EXTR)+1.0Phosphoenolpyruvate(CYTOP)=>1.0Sucrose6-phosphate(CYTOP)+1.0Pyruvate(CYTOP), encoded by PTS-EII or scrA or treP.
- Hypoxanthine [extracellular] + H+ [extracellular] -> H+ [cytoplasmic] + Hypoxanthine [cytoplasmic]. 1.0Hypoxanthine(EXTR)+1.0H+(EXTR)=>1.0Hypoxanthine(CYTOP)+1.0H+(CYTOP), encoded by spr0264.
- H2O [cytoplasmic] + ATP [cytoplasmic] + Adenosine [extracellular] -> Adenosine [cytoplasmic] + Orthophosphate [cytoplasmic] + ADP [cytoplasmic]. 1.0ATP(CYTOP)+1.0H2O(CYTOP)+1.0Adenosine(EXTR)=>1.0Orthophosphate(CYTOP)+1.0ADP(CYTOP)+1.0Adenosine(CYTOP), encoded by spr0750 or ABC-MSP or spr0661 or spr0660.
- H2O [cytoplasmic] + ATP [cytoplasmic] + Stachyose [extracellular] -> Stachyose [cytoplasmic] + Orthophosphate [cytoplasmic] + ADP [cytoplasmic]. 1.0Stachyose(EXTR)+1.0ATP(CYTOP)+1.0H2O(CYTOP)=>1.0Stachyose(CYTOP)+1.0Orthophosphate(CYTOP)+1.0ADP(CYTOP), encoded by spr0082 or spr1710 or spr1526 or spr0081 or spr1532 or spr1919 or ABC-MSP or spr1619 or spr1618 or spr1920 or spr1711 or spr1533.
- alpha-D-Glucose [extracellular] + Phosphoenolpyruvate [cytoplasmic] -> Pyruvate [cytoplasmic] + alpha-D-Glucose 6-phosphate [cytoplasmic]. 1.0Phosphoenolpyruvate(CYTOP)+1.0alpha-D-Glucose(EXTR)=>1.0alpha-D-Glucose6-phosphate(CYTOP)+1.0Pyruvate(CYTOP), encoded by PTS-EIIC or manN or PTS-EII or PTS-EII or PTS-EII or PTS-EIID or PTS-EII or manM.
- H2O [cytoplasmic] + ATP [cytoplasmic] + Inosine [extracellular] -> Orthophosphate [cytoplasmic] + ADP [cytoplasmic] + Inosine [cytoplasmic]. 1.0ATP(CYTOP)+1.0H2O(CYTOP)+1.0Inosine(EXTR)=>1.0Orthophosphate(CYTOP)+1.0ADP(CYTOP)+1.0Inosine(CYTOP), encoded by ABC-MSP or spr0661 or spr0750 or spr0660.
- Riboflavin [extracellular] + H+ [extracellular] -> H+ [cytoplasmic] + Riboflavin [cytoplasmic]. 1.0Riboflavin(EXTR)+1.0H+(EXTR)=>1.0Riboflavin(CYTOP)+1.0H+(CYTOP), encoded by spr0433 or spr1112.
- H2O [cytoplasmic] + Xanthosine [extracellular] + ATP [cytoplasmic] -> Xanthosine [cytoplasmic] + Orthophosphate [cytoplasmic] + ADP [cytoplasmic]. 1.0ATP(CYTOP)+1.0H2O(CYTOP)+1.0Xanthosine(EXTR)=>1.0Orthophosphate(CYTOP)+1.0ADP(CYTOP)+1.0Xanthosine(CYTOP), encoded by spr0750 or spr0660 or ABC-MSP or spr0661.
- Mannitol [extracellular] + Phosphoenolpyruvate [cytoplasmic] -> Pyruvate [cytoplasmic] + D-Mannitol 1-phosphate [cytoplasmic]. 1.0Mannitol(EXTR)+1.0Phosphoenolpyruvate(CYTOP)=>1.0D-Mannitol1-phosphate(CYTOP)+1.0Pyruvate(CYTOP), encoded by mtlA.
- L-Alanine [extracellular] -> L-Alanine [cytoplasmic]. 1.0L-Alanine(EXTR)=>1.0L-Alanine(CYTOP), encoded by dltB.
- H2O [cytoplasmic] + Choline [extracellular] + ATP [cytoplasmic] -> Choline [cytoplasmic] + Orthophosphate [cytoplasmic] + ADP [cytoplasmic]. 1.0Choline(EXTR)+1.0ATP(CYTOP)+1.0H2O(CYTOP)=>1.0Choline(CYTOP)+1.0Orthophosphate(CYTOP)+1.0ADP(CYTOP), encoded by spr0150 or spr1677 or spr0624 or ABC-N_P or spr2004.
- H2O [cytoplasmic] + L-Tryptophan [extracellular] + ATP [cytoplasmic] -> L-Tryptophan [cytoplasmic] + Orthophosphate [cytoplasmic] + ADP [cytoplasmic]. 1.0ATP(CYTOP)+1.0H2O(CYTOP)+1.0L-Tryptophan(EXTR)=>1.0Orthophosphate(CYTOP)+1.0ADP(CYTOP)+1.0L-Tryptophan(CYTOP), encoded by spr0975 or ABC-MSP.
- Glycerol [extracellular] <-> Glycerol [cytoplasmic]. 1.0Glycerol(EXTR)<=>1.0Glycerol(CYTOP), encoded by spr1344 or spr1597.
- Fe2+ [cytoplasmic] <-> Fe2+ [extracellular]. 1.0Fe2+(CYTOP)<=>1.0Fe2+(EXTR), encoded by spr0814.
- Pyridoxal [cytoplasmic] + H+ [extracellular] <-> H+ [cytoplasmic] + Pyridoxal [extracellular]. 1.0Pyridoxal(CYTOP)+1.0H+(EXTR)<=>1.0Pyridoxal(EXTR)+1.0H+(CYTOP), encoded by pmrA.
- H2O [cytoplasmic] + ATP [cytoplasmic] + L-Arginine [extracellular] -> L-Arginine [cytoplasmic] + Orthophosphate [cytoplasmic] + ADP [cytoplasmic]. 1.0L-Arginine(EXTR)+1.0ATP(CYTOP)+1.0H2O(CYTOP)=>1.0L-Arginine(CYTOP)+1.0Orthophosphate(CYTOP)+1.0ADP(CYTOP), encoded by spr0623 or spr0150 or spr1355 or glnP or spr0727 or spr0624 or spr0532 or spr0409 or spr1315 or spr0533.
- H+ [extracellular] + L-Serine [cytoplasmic] <-> H+ [cytoplasmic] + L-Serine [extracellular]. 1.0L-Serine(CYTOP)+1.0H+(EXTR)<=>1.0L-Serine(EXTR)+1.0H+(CYTOP), encoded by spr1576.
- Guanosine [extracellular] + H+ [extracellular] -> H+ [cytoplasmic] + Guanosine [cytoplasmic]. 1.0Guanosine(EXTR)+1.0H+(EXTR)=>1.0Guanosine(CYTOP)+1.0H+(CYTOP), encoded by spr0264.
- H2O [cytoplasmic] + L-Cystathionine [extracellular] + ATP [cytoplasmic] -> L-Cystathionine [cytoplasmic] + Orthophosphate [cytoplasmic] + ADP [cytoplasmic]. 1.0L-Cystathionine(EXTR)+1.0ATP(CYTOP)+1.0H2O(CYTOP)=>1.0L-Cystathionine(CYTOP)+1.0Orthophosphate(CYTOP)+1.0ADP(CYTOP), encoded by spr0623 or spr1315 or spr0624 or spr0532 or spr0727 or spr0409 or spr1355 or spr0533.
- H2O [cytoplasmic] + ATP [cytoplasmic] + L-Glutamate [extracellular] -> Orthophosphate [cytoplasmic] + ADP [cytoplasmic] + L-Glutamate [cytoplasmic]. 1.0ATP(CYTOP)+1.0H2O(CYTOP)+1.0L-Glutamate(EXTR)=>1.0Orthophosphate(CYTOP)+1.0ADP(CYTOP)+1.0L-Glutamate(CYTOP), encoded by spr0533.
- H2O [cytoplasmic] + ATP [cytoplasmic] + Biotin [extracellular] -> Orthophosphate [cytoplasmic] + ADP [cytoplasmic] + Biotin [cytoplasmic]. 1.0ATP(CYTOP)+1.0H2O(CYTOP)+1.0Biotin(EXTR)=>1.0Orthophosphate(CYTOP)+1.0ADP(CYTOP)+1.0Biotin(CYTOP), encoded by bioY or spr2024 or spr1887 or spr0431.
- H2O [cytoplasmic] + ATP [cytoplasmic] + L-Methionine [extracellular] -> Orthophosphate [cytoplasmic] + ADP [cytoplasmic] + L-Methionine [cytoplasmic]. 1.0L-Methionine(EXTR)+1.0ATP(CYTOP)+1.0H2O(CYTOP)=>1.0L-Methionine(CYTOP)+1.0Orthophosphate(CYTOP)+1.0ADP(CYTOP), encoded by spr0150 or spr0431 or spr1897 or spr2024 or spr2004 or spr1244 or spr0429.
- Formate [extracellular] <-> Formate [cytoplasmic]. 1.0Formate(EXTR)<=>1.0Formate(CYTOP), encoded by spr1097.
- H2O [cytoplasmic] + ATP [cytoplasmic] + Putrescine [extracellular] -> Orthophosphate [cytoplasmic] + Putrescine [cytoplasmic] + ADP [cytoplasmic]. 1.0ATP(CYTOP)+1.0H2O(CYTOP)+1.0Putrescine(EXTR)=>1.0Orthophosphate(CYTOP)+1.0ADP(CYTOP)+1.0Putrescine(CYTOP), encoded by spr1243.
- Phosphoenolpyruvate [cytoplasmic] + Lactose [extracellular] -> Pyruvate [cytoplasmic] + Lactose 6-phosphate [cytoplasmic]. 1.0Phosphoenolpyruvate(CYTOP)+1.0Lactose(EXTR)=>1.0Lactose6-phosphate(CYTOP)+1.0Pyruvate(CYTOP), encoded by lacE or PTS-EII or celD or PTS-EIIC or ptcC or PTS-EII.
- H2O [cytoplasmic] + L-Histidine [extracellular] + ATP [cytoplasmic] -> L-Histidine [cytoplasmic] + Orthophosphate [cytoplasmic] + ADP [cytoplasmic]. 1.0L-Histidine(EXTR)+1.0ATP(CYTOP)+1.0H2O(CYTOP)=>1.0L-Histidine(CYTOP)+1.0Orthophosphate(CYTOP)+1.0ADP(CYTOP), encoded by glnP.
- D-Mannose [extracellular] + Phosphoenolpyruvate [cytoplasmic] -> D-Mannose 6-phosphate [cytoplasmic] + Pyruvate [cytoplasmic]. 1.0Phosphoenolpyruvate(CYTOP)+1.0D-Mannose(EXTR)=>1.0D-Mannose6-phosphate(CYTOP)+1.0Pyruvate(CYTOP), encoded by manN or fruA or PTS-EII or PTS-EII or manM or PTS-EII or PTS-EII or PTS-EIID or PTS-EIIC.
- Hydrogen peroxide [cytoplasmic] <-> Hydrogen peroxide [extracellular]. Hydrogenperoxide(CYTO)<=>Hydrogenperoxide(EXTR), no gene assigned.
- Glycolaldehyde [cytoplasmic] -> Glycolaldehyde [extracellular]. Glycolaldehyde(CYTO)=>Glycolaldehyde(EXTR), no gene assigned.
- Succinate [extracellular] <-> Succinate [cytoplasmic]. 1.0Succinate(EXTR)<=>1.0Succinate(CYTOP), encoded by spr1959.
- Thiamine [extracellular] <-> Thiamine [cytoplasmic]. 1.0Thiamine(EXTR)<=>1.0Thiamine(CYTOP), encoded by spr1112.
- CO2 [extracellular] <-> CO2 [cytoplasmic]. CO2(EXTR)<=>CO2(CYTO), no gene assigned.
- Folate [extracellular] -> Folate [cytoplasmic]. Folate(EXTR)=>Folate(CYTO), no gene assigned.
- Fumarate [extracellular] <-> Fumarate [cytoplasmic]. 1.0Fumarate(EXTR)<=>1.0Fumarate(CYTOP), encoded by spr1959.
- Guanine [extracellular] -> Guanine [cytoplasmic]. Guanine(EXTR)=>Guanine(CYTO), no gene assigned.
- Adenine [extracellular] -> Adenine [cytoplasmic]. Adenine(EXTR)=>Adenine(CYTO), no gene assigned.
- L-Proline [extracellular] -> L-Proline [cytoplasmic]. 1.0L-Proline(EXTR)=>1.0L-Proline(CYTOP), encoded by spr1597.
- NH3 [extracellular] <-> NH3 [cytoplasmic]. NH3(EXTR)<=>NH3(CYTO), no gene assigned.
- H2O [cytoplasmic] <-> H2O [extracellular]. 1.0H2O(CYTOP)<=>1.0H2O(EXTR), encoded by spr1604 or spr0770 or glpF or spr1242 or spr1344 or spr0877 or spr0586 or spr0128 or spr0255 or spr0983 or spr1735 or spr0296 or spr1501.
- H2O [cytoplasmic] + L-Lysine [extracellular] + ATP [cytoplasmic] -> L-Lysine [cytoplasmic] + Orthophosphate [cytoplasmic] + ADP [cytoplasmic]. 1.0L-Lysine(EXTR)+1.0ATP(CYTOP)+1.0H2O(CYTOP)=>1.0L-Lysine(CYTOP)+1.0Orthophosphate(CYTOP)+1.0ADP(CYTOP), encoded by spr0623 or spr0532 or glnP or spr0727 or spr1355 or spr0533 or spr0409.
- ATP [cytoplasmic] + D-Galactose [extracellular] -> alpha-D-Galactose 1-phosphate [cytoplasmic] + ADP [cytoplasmic]. 1.0ATP(CYTOP)+1.0H2O(CYTOP)+1.0D-Galactose(EXTR)=>1.0Orthophosphate(CYTOP)+1.0ADP(CYTOP)+1.0D-Galactose(CYTOP), no gene assigned.
- Phosphoenolpyruvate [cytoplasmic] + N-Acetyl-D-glucosamine [extracellular] -> Pyruvate [cytoplasmic] + N-Acetyl-D-glucosamine 6-phosphate [cytoplasmic]. 1.0N-Acetyl-D-glucosamine(EXTR)+1.0Phosphoenolpyruvate(CYTOP)=>1.0N-Acetyl-D-glucosamine6-phosphate(CYTOP)+1.0Pyruvate(CYTOP), encoded by ptsG or PTS-EII or PTS-EII or PTS-EII or manM or PTS-EII or PTS-EIID or scrA or treP or PTS-EII or manN or PTS-EII or PTS-EIIC.
- H2O [cytoplasmic] + ATP [cytoplasmic] + Guanosine [extracellular] -> Orthophosphate [cytoplasmic] + ADP [cytoplasmic] + Guanosine [cytoplasmic]. 1.0ATP(CYTOP)+1.0H2O(CYTOP)+1.0Guanosine(EXTR)=>1.0Orthophosphate(CYTOP)+1.0ADP(CYTOP)+1.0Guanosine(CYTOP), encoded by ABC-MSP or spr0661 or spr0750 or spr0660.
- H+ [extracellular] + Nicotinamide [extracellular] <-> H+ [cytoplasmic] + Nicotinamide [cytoplasmic]. 1.0Nicotinamide(EXTR)+1.0H+(EXTR)<=>1.0Nicotinamide(CYTOP)+1.0H+(CYTOP), encoded by pmrA or spr0090.
- H2O [cytoplasmic] + ATP [cytoplasmic] + L-Glutamine [extracellular] -> L-Glutamine [cytoplasmic] + Orthophosphate [cytoplasmic] + ADP [cytoplasmic]. 1.0L-Glutamine(EXTR)+1.0ATP(CYTOP)+1.0H2O(CYTOP)=>1.0L-Glutamine(CYTOP)+1.0Orthophosphate(CYTOP)+1.0ADP(CYTOP), no gene assigned.
- H+ [extracellular] + Spermine [cytoplasmic] <-> H+ [cytoplasmic] + Spermine [extracellular]. 1.0Spermine(CYTOP)+1.0H+(EXTR)<=>1.0Spermine(EXTR)+1.0H+(CYTOP), encoded by pmrA. Closed in the default model.
- Phosphoenolpyruvate [cytoplasmic] + D-Galactose [extracellular] -> Pyruvate [cytoplasmic] + D-Galactose 6-phosphate [cytoplasmic]. 1.0D-Galactose(EXTR)+1.0Phosphoenolpyruvate(CYTOP)=>1.0D-Galactose6-phosphate(CYTOP)+1.0Pyruvate(CYTOP), encoded by PTS-EIID or PTS-EII or PTS-EIIC or PTS-EII or PTS-EII or manM or PTS-EII or manN.
- H+ [extracellular] <-> H+ [cytoplasmic]. H+(EXTR)<=>H+(CYTO), no gene assigned.
- Acetate [extracellular] <-> Acetate [cytoplasmic]. Acetate(EXTR)<=>Acetate(CYTO), no gene assigned.
- (S)-Lactate [extracellular] <-> (S)-Lactate [cytoplasmic]. Lactate(EXTR)<=>Lactate(CYTO), no gene assigned.
- Pantothenate [extracellular] -> Pantothenate [cytoplasmic]. Pantothenate(EXTR)=>Pantothenate(CYTO), no gene assigned.
- Nicotinate [extracellular] -> Nicotinate [cytoplasmic]. Nicotinate(EXTR)=>Nicotinate(CYTO), no gene assigned.
- Pyruvate [extracellular] -> Pyruvate [cytoplasmic]. Pyruvate(EXTR)=>Pyruvate(CYTOP), no gene assigned.
- L-Tyrosine [extracellular] -> L-Tyrosine [cytoplasmic]. L-Tyrosine(EXTR)=>L-Tyrosine(CYTO), no gene assigned.
- L-Phenylalanine [extracellular] -> L-Phenylalanine [cytoplasmic]. 1.0L-Phenylalanine(EXTR)=>1.0L-Phenylalanine(CYTOP), encoded by dltB.
- Glycine [extracellular] + Sodium cation [extracellular] -> Sodium cation [cytoplasmic] + Glycine [cytoplasmic]. 1.0Sodiumcation(EXTR)+1.0Glycine(EXTR)=>1.0Sodiumcation(CYTOP)+1.0Glycine(CYTOP), encoded by spr0369.
- Sodium cation [cytoplasmic] + H+ [extracellular] <-> H+ [cytoplasmic] + Sodium cation [extracellular]. 1.0Sodiumcation(CYTOP)+1.0H+(EXTR)<=>1.0Sodiumcation(EXTR)+1.0H+(CYTOP), encoded by spr0573.
- Orthophosphate [extracellular] + 3 Sodium cation [extracellular] <-> 3 Sodium cation [cytoplasmic] + Orthophosphate [cytoplasmic]. 3.0Sodiumcation(EXTR)+1.0Orthophosphate(EXTR)<=>3.0Sodiumcation(CYTOP)+1.0Orthophosphate(CYTOP), encoded by spr0439.

Genes: pmrA, spr0551, spr1165, spr1663, spr1526, spr1710, spr1920, spr0081, spr1533, spr1618, spr1532, spr1619, spr1711, spr0082, spr1919, ABC-MSP, spr0369, spr0034, bioY, spr1959, spr0573, spr0433, spr1112, spr1576, PTS-EII, scrA, treP, spr0264, spr0750, spr0661, spr0660, PTS-EIIC, manN, PTS-EIID, manM, mtlA, dltB, spr0150, spr1677, spr0624, ABC-N_P, spr2004, spr0975, spr1344, spr1597, spr0814, spr0623, spr1355, glnP, spr0727, spr0532, spr0409, spr1315, spr0533, spr2024, spr1887, spr0431, spr1897, spr1244, spr0429, spr1097, spr1243, lacE, celD, ptcC, fruA, spr1604, spr0770, glpF, spr1242, spr0877, spr0586, spr0128, spr0255, spr0983, spr1735, spr0296, spr1501, ptsG, spr0439, spr0090